Fructose and mannose metabolism in Chlorobium phaeovibrioides DSM 265
Subsystem of KBase model GCF_000016085.1, a genome-scale metabolic model of Chlorobium phaeovibrioides DSM 265. It holds 6 reactions and 8 genes.
The model file names no subsystems; reactions are grouped by the subsystem or pathway that their identifiers have in BiGG, VMH, KEGG or MetaCyc, so a group may be only a fragment of its pathway.

1. D-Fructose 1-phosphate D-glyceraldehyde-3-phosphate-lyase, EC 4.1.2.13
   D-fructose-1-phosphate ⇌ Glycerone-phosphate + D-Glyceraldehyde  (cytosol)
   Genes: CVIB_RS04595
   KEGG R02568

2. GDP-L-fucose:NADP+ 4-oxidoreductase (3,5-epimerizing), EC 1.1.1.271
   NADP + GDP-L-fucose ⇌ NADPH + H+ + GDP-4-dehydro-D-rhamnose  (cytosol)
   Genes: CVIB_RS03155
   KEGG R05692

3. D-Glucitol:NAD+ 2-oxidoreductase, EC 1.1.1.124, 1.1.1.138, 1.1.1.14
   NAD + Sorbitol ⇌ NADH + H+ + D-Fructose  (cytosol)
   Genes: CVIB_RS04175
   KEGG R00875

4. D-Mannose 6-phosphate 1,6-phosphomutase, EC 5.4.2.8
   D-mannose-6-phosphate ⇌ D-Mannose1-phosphate  (cytosol)
   Genes: CVIB_RS07845 and CVIB_RS07955
   KEGG R01818

5. GDP:D-mannose-1-phosphate guanylyltransferase, EC 2.7.7.22
   GDP + D-Mannose1-phosphate ⇌ Phosphate + GDP-mannose  (cytosol)
   Genes: CVIB_RS01440 and CVIB_RS02425
   KEGG R00883

6. GDP-mannose 4,6-hydro-lyase (GDP-4-dehydro-6-deoxy-D-mannose-forming), EC 4.2.1.47
   GDP-mannose → H2O + GDP-4-dehydro-D-rhamnose  (cytosol)
   Genes: CVIB_RS03160
   KEGG R00888

Genes: CVIB_RS03160, CVIB_RS04595, CVIB_RS01440, CVIB_RS02425, CVIB_RS03155, CVIB_RS04175, CVIB_RS07845, CVIB_RS07955